KBase model GCF_000023025.1: Propanoate metabolism
Organism: Teredinibacter turnerae T7901
7 reactions and 5 genes.
The model file names no subsystems; reactions are grouped by the subsystem or pathway that their identifiers have in BiGG, VMH, KEGG or MetaCyc, so a group may be only a fragment of its pathway.

- CoA + 2-Oxobutyrate <=> Formate + Propionyl-CoA in the cytosol. propanoyl-CoA:formate C-propanoyltransferase (EC 2.3.1.-, 2.3.1.54), encoded by TERTU_RS01690.
- Phosphate + Propionyl-CoA <=> CoA + Propionyl phosphate in the cytosol. propanoyl-CoA:phosphate propanoyltransferase (EC 2.3.1.-, 2.3.1.222, 2.3.1.8), encoded by TERTU_RS12565.
- ATP + Propionate <=> ADP + Propionyl phosphate in the cytosol. ATP:propanoate phosphotransferase (EC 2.7.2.1, 2.7.2.15), encoded by TERTU_RS12570.
- ATP + CoA + Propionate <=> ADP + Phosphate + Propionyl-CoA in the cytosol. Propanoate:CoA ligase (ADP-forming) (EC 6.2.1.13), encoded by TERTU_RS02415.
- Glycerone-phosphate => Phosphate + 2-Oxopropanal in the cytosol. glycerone-phosphate phosphate-lyase (methylglyoxal-forming) (EC 4.2.3.3), encoded by TERTU_RS12320.
- PPi + Propionyladenylate => ATP + Propionate in the cytosol. ATP:propanoate adenylyltransferase (EC 6.2.1.1, 6.2.1.17), encoded by TERTU_RS02415.
- CoA + Propionyladenylate => AMP + H+ + Propionyl-CoA in the cytosol. Propionyladenylate:CoA propionyltransferase (EC 6.2.1.1, 6.2.1.17), encoded by TERTU_RS02415.